A KEGG organism pathway
Organism: Burkholderia mayonis (Prokaryotes > Bacteria > Betaproteobacteria > Burkholderia) (part 2 of 9)
The steps and any description are KEGG's general ones. This genome's genes are matched to them by orthology.

Reaction sequence 7:
5) 3-Methyl-2-oxobutanoic acid <=> L-Valine. L-Valine + 2-Oxoglutarate <=> 3-Methyl-2-oxobutanoic acid + L-Glutamate (R01214, EC 2.6.1.42). Catalysed by branched-chain amino acid aminotransferase: WS70_03970, WS70_26445.
6) New starting compound: 2-Oxobutanoate <=> (S)-2-Aceto-2-hydroxybutanoate. Pyruvate + 2-Oxobutanoate <=> (S)-2-Aceto-2-hydroxybutanoate + CO2 (R08648, EC 2.2.1.6). Catalysed by acetolactate synthase I/II/III large subunit: WS70_00755, WS70_11800, WS70_21930, WS70_26880; acetolactate synthase I/III small subunit: WS70_11795.
7) (S)-2-Aceto-2-hydroxybutanoate <=> (R)-3-Hydroxy-3-methyl-2-oxopentanoate (R05069, EC 1.1.1.86). Catalysed by ketol-acid reductoisomerase: WS70_11790, WS70_18920.
8) (R)-3-Hydroxy-3-methyl-2-oxopentanoate => (R)-2,3-Dihydroxy-3-methylpentanoate. (R)-2,3-Dihydroxy-3-methylpentanoate + NADP+ <=> (R)-3-Hydroxy-3-methyl-2-oxopentanoate + NADPH + H+ (R05068, EC 1.1.1.86). Catalysed by ketol-acid reductoisomerase: WS70_11790, WS70_18920.
9) (R)-2,3-Dihydroxy-3-methylpentanoate <=> (S)-3-Methyl-2-oxopentanoic acid. (R)-2,3-Dihydroxy-3-methylpentanoate <=> (S)-3-Methyl-2-oxopentanoic acid + H2O (R05070, EC 4.2.1.9). Catalysed by dihydroxy-acid dehydratase: WS70_04800.
10) (S)-3-Methyl-2-oxopentanoic acid <=> L-Isoleucine. L-Isoleucine + 2-Oxoglutarate <=> (S)-3-Methyl-2-oxopentanoic acid + L-Glutamate (R02199, EC 2.6.1.42). Catalysed by branched-chain amino acid aminotransferase: WS70_03970, WS70_26445.

Reaction sequence 8:
1) L-Glutamate <=> L-Glutamyl-tRNA(Glu). tRNA(Glu) + L-Glutamate + ATP <=> L-Glutamyl-tRNA(Glu) + Diphosphate + AMP (R05578, EC 6.1.1.17). Catalysed by glutamyl-tRNA synthetase: WS70_06650.
2) L-Glutamyl-tRNA(Glu) <=> (S)-4-Amino-5-oxopentanoate. L-Glutamyl-tRNA(Glu) + NADPH + H+ <=> (S)-4-Amino-5-oxopentanoate + tRNA(Glu) + NADP+ (R04109, EC 1.2.1.70). Catalysed by glutamyl-tRNA reductase: WS70_02330.
3) (S)-4-Amino-5-oxopentanoate <=> 5-Aminolevulinate. 5-Aminolevulinate <=> (S)-4-Amino-5-oxopentanoate (R02272, EC 5.4.3.8). Catalysed by glutamate-1-semialdehyde 2,1-aminomutase: WS70_10310, WS70_13175, WS70_18090.
4) 5-Aminolevulinate <=> Porphobilinogen. 2 5-Aminolevulinate <=> Porphobilinogen + 2 H2O (R00036, EC 4.2.1.24). Catalysed by porphobilinogen synthase: WS70_01725.
5) Porphobilinogen <=> Hydroxymethylbilane. 4 Porphobilinogen + H2O <=> Hydroxymethylbilane + 4 Ammonia (R00084, EC 2.5.1.61). Catalysed by hydroxymethylbilane synthase: WS70_04995.
6) Hydroxymethylbilane <=> Uroporphyrinogen III. Hydroxymethylbilane <=> Uroporphyrinogen III + H2O (R03165, EC 4.2.1.75). Catalysed by uroporphyrinogen III methyltransferase / synthase: WS70_05000.
7) Uroporphyrinogen III <=> Coproporphyrinogen III. Uroporphyrinogen III <=> Coproporphyrinogen III + 4 CO2 (R03197, EC 4.1.1.37). Catalysed by uroporphyrinogen decarboxylase: WS70_00610.
8) Coproporphyrinogen III <=> Protoporphyrinogen IX. Coproporphyrinogen III + Oxygen <=> Protoporphyrinogen IX + 2 CO2 + 2 H2O (R03220, EC 1.3.3.3). Catalysed by coproporphyrinogen III oxidase: WS70_12000. Alternatively: Coproporphyrinogen III + 2 S-Adenosyl-L-methionine <=> Protoporphyrinogen IX + 2 CO2 + 2 L-Methionine + 2 5'-Deoxyadenosine (R06895, EC 1.3.98.3). Catalysed by oxygen-independent coproporphyrinogen III oxidase: WS70_05895, WS70_13450.
9) Protoporphyrinogen IX <=> Protoporphyrin. Protoporphyrinogen IX + 3 Acceptor <=> Protoporphyrin + 3 Reduced acceptor (R12605, EC 1.3.99.-). Catalysed by protoporphyrinogen IX oxidase: WS70_03110.
10) Protoporphyrin <=> Heme. Protoporphyrin + Fe2+ <=> Heme + 2 H+ (R00310, EC 4.98.1.1). Catalysed by protoporphyrin/coproporphyrin ferrochelatase: WS70_03555.

Reaction sequence 9:
1) 5-Phospho-alpha-D-ribose 1-diphosphate <=> 1-(5-Phospho-D-ribosyl)-ATP. 1-(5-Phospho-D-ribosyl)-ATP + Diphosphate <=> ATP + 5-Phospho-alpha-D-ribose 1-diphosphate (R01071, EC 2.4.2.17). Catalysed by ATP phosphoribosyltransferase: hisG (WS70_01945); ATP phosphoribosyltransferase regulatory subunit: hisZ (WS70_09180).
2) 1-(5-Phospho-D-ribosyl)-ATP <=> Phosphoribosyl-AMP. 1-(5-Phospho-D-ribosyl)-ATP + H2O <=> Phosphoribosyl-AMP + Diphosphate (R04035, EC 3.6.1.31). Catalysed by phosphoribosyl-ATP pyrophosphohydrolase: WS70_01990.
3) Phosphoribosyl-AMP <=> 5-(5-Phospho-D-ribosylaminoformimino)-1-(5-phosphoribosyl)-imidazole-4-carboxamide. Phosphoribosyl-AMP + H2O <=> 5-(5-Phospho-D-ribosylaminoformimino)-1-(5-phosphoribosyl)-imidazole-4-carboxamide (R04037, EC 3.5.4.19). Catalysed by phosphoribosyl-AMP cyclohydrolase: WS70_01985.
4) 5-(5-Phospho-D-ribosylaminoformimino)-1-(5-phosphoribosyl)-imidazole-4-carboxamide <=> N-(5'-Phospho-D-1'-ribulosylformimino)-5-amino-1-(5''-phospho-D-ribosyl)-4-imidazolecarboxamide (R04640, EC 5.3.1.16). Catalysed by phosphoribosylformimino-5-aminoimidazole carboxamide ribotide isomerase: WS70_01975.
5) N-(5'-Phospho-D-1'-ribulosylformimino)-5-amino-1-(5''-phospho-D-ribosyl)-4-imidazolecarboxamide <=> D-erythro-1-(Imidazol-4-yl)glycerol 3-phosphate. N-(5'-Phospho-D-1'-ribulosylformimino)-5-amino-1-(5''-phospho-D-ribosyl)-4-imidazolecarboxamide + L-Glutamine <=> D-erythro-1-(Imidazol-4-yl)glycerol 3-phosphate + 1-(5'-Phosphoribosyl)-5-amino-4-imidazolecarboxamide + L-Glutamate (R04558, EC 4.3.2.10). Catalysed by imidazole glycerol-phosphate synthase subunit HisF: WS70_01980; imidazole glycerol-phosphate synthase subunit HisH: hisH (WS70_01970).
6) D-erythro-1-(Imidazol-4-yl)glycerol 3-phosphate <=> 3-(Imidazol-4-yl)-2-oxopropyl phosphate. D-erythro-1-(Imidazol-4-yl)glycerol 3-phosphate <=> 3-(Imidazol-4-yl)-2-oxopropyl phosphate + H2O (R03457, EC 4.2.1.19). Catalysed by imidazoleglycerol-phosphate dehydratase: WS70_01960.
7) 3-(Imidazol-4-yl)-2-oxopropyl phosphate <=> L-Histidinol phosphate. L-Histidinol phosphate + 2-Oxoglutarate <=> 3-(Imidazol-4-yl)-2-oxopropyl phosphate + L-Glutamate (R03243, EC 2.6.1.9). Catalysed by histidinol-phosphate aminotransferase: WS70_01955, WS70_14945, WS70_22985.
8) L-Histidinol phosphate <=> L-Histidinol. L-Histidinol phosphate + H2O <=> L-Histidinol + Orthophosphate (R03013, EC 3.1.3.15). Catalysed by histidinol-phosphatase: WS70_03610.
9) L-Histidinol <=> L-Histidinal. L-Histidinol + NAD+ <=> L-Histidinal + NADH + H+ (R03012, EC 1.1.1.23). Catalysed by histidinol dehydrogenase: WS70_01950.
10) L-Histidinal <=> L-Histidine. L-Histidinal + H2O + NAD+ <=> L-Histidine + NADH + H+ (R01163, EC 1.1.1.23). Catalysed by histidinol dehydrogenase: WS70_01950.

Reaction sequence 10:
1) alpha-D-Glucose <=> alpha-D-Glucose 6-phosphate. ATP + alpha-D-Glucose <=> ADP + alpha-D-Glucose 6-phosphate (R01786, EC 2.7.1.2). Catalysed by glucokinase: WS70_13125.
2) alpha-D-Glucose 6-phosphate <=> D-Fructose 6-phosphate. Reaction R13199 (WS70_07410), as in step 9 of reaction sequence 6.
3) D-Fructose 6-phosphate <=> D-Fructose 1,6-bisphosphate. ATP + D-Fructose 6-phosphate <=> ADP + D-Fructose 1,6-bisphosphate (R00756, EC 2.7.1.11). Catalysed by 6-phosphofructokinase 2: WS70_27305.
4) D-Fructose 1,6-bisphosphate <=> Glycerone phosphate + D-Glyceraldehyde 3-phosphate (R01068, EC 4.1.2.13). Catalysed by fructose-bisphosphate aldolase, class II: WS70_03995.
5) Glycerone phosphate <=> D-Glyceraldehyde 3-phosphate. D-Glyceraldehyde 3-phosphate <=> Glycerone phosphate (R01015, EC 5.3.1.1). Catalysed by triosephosphate isomerase (TIM): WS70_11735.
6) D-Glyceraldehyde 3-phosphate <=> 3-Phospho-D-glyceroyl phosphate. D-Glyceraldehyde 3-phosphate + Orthophosphate + NAD+ <=> 3-Phospho-D-glyceroyl phosphate + NADH + H+ (R01061, EC 1.2.1.12). Catalysed by glyceraldehyde 3-phosphate dehydrogenase (phosphorylating): gapA (WS70_03020).
7) 3-Phospho-D-glyceroyl phosphate <=> 3-Phospho-D-glycerate. ATP + 3-Phospho-D-glycerate <=> ADP + 3-Phospho-D-glyceroyl phosphate (R01512, EC 2.7.2.3). Catalysed by phosphoglycerate kinase: WS70_03985.
8) 3-Phospho-D-glycerate <=> 2-Phospho-D-glycerate. 2-Phospho-D-glycerate <=> 3-Phospho-D-glycerate (R01518, EC 5.4.2.11). Catalysed by 2,3-bisphosphoglycerate-dependent phosphoglycerate mutase: gpmA (WS70_15230); 2,3-bisphosphoglycerate-dependent phosphoglycerate mutase: WS70_03230.
9) 2-Phospho-D-glycerate <=> Phosphoenolpyruvate. 2-Phospho-D-glycerate <=> Phosphoenolpyruvate + H2O (R00658, EC 4.2.1.11). Catalysed by enolase 1/2/3: eno (WS70_06385).
10) Phosphoenolpyruvate <=> Pyruvate. ATP + Pyruvate <=> ADP + Phosphoenolpyruvate (R00200, EC 2.7.1.40). Catalysed by pyruvate kinase: WS70_03990, WS70_27995.

Reaction sequence 11:
1) L-Aspartate <=> 4-Phospho-L-aspartate. ATP + L-Aspartate <=> ADP + 4-Phospho-L-aspartate (R00480, EC 2.7.2.4). Catalysed by aspartate kinase: WS70_06560.
2) 4-Phospho-L-aspartate <=> L-Aspartate 4-semialdehyde. L-Aspartate 4-semialdehyde + Orthophosphate + NADP+ <=> 4-Phospho-L-aspartate + NADPH + H+ (R02291, EC 1.2.1.11). Catalysed by aspartate-semialdehyde dehydrogenase: WS70_25940.
3) L-Aspartate 4-semialdehyde <=> (2S,4S)-4-Hydroxy-2,3,4,5-tetrahydrodipicolinate. L-Aspartate 4-semialdehyde + Pyruvate <=> (2S,4S)-4-Hydroxy-2,3,4,5-tetrahydrodipicolinate + H2O (R10147, EC 4.3.3.7). Catalysed by 4-hydroxy-tetrahydrodipicolinate synthase: WS70_06445, WS70_15710.
4) (2S,4S)-4-Hydroxy-2,3,4,5-tetrahydrodipicolinate <=> 2,3,4,5-Tetrahydrodipicolinate. 2,3,4,5-Tetrahydrodipicolinate + NAD+ + H2O <=> (2S,4S)-4-Hydroxy-2,3,4,5-tetrahydrodipicolinate + NADH + H+ (R04198, EC 1.17.1.8). Catalysed by 4-hydroxy-tetrahydrodipicolinate reductase: WS70_03075. Alternatively: 2,3,4,5-Tetrahydrodipicolinate + NADP+ + H2O <=> (2S,4S)-4-Hydroxy-2,3,4,5-tetrahydrodipicolinate + NADPH + H+ (R04199, EC 1.17.1.8). Catalysed by 4-hydroxy-tetrahydrodipicolinate reductase: WS70_03075.
5) 2,3,4,5-Tetrahydrodipicolinate <=> N-Succinyl-2-L-amino-6-oxoheptanedioate. Succinyl-CoA + 2,3,4,5-Tetrahydrodipicolinate + H2O <=> CoA + N-Succinyl-2-L-amino-6-oxoheptanedioate (R04365, EC 2.3.1.117). Catalysed by 2,3,4,5-tetrahydropyridine-2,6-dicarboxylate N-succinyltransferase: WS70_06820.
6) N-Succinyl-2-L-amino-6-oxoheptanedioate <=> N-Succinyl-LL-2,6-diaminoheptanedioate. N-Succinyl-LL-2,6-diaminoheptanedioate + 2-Oxoglutarate <=> N-Succinyl-2-L-amino-6-oxoheptanedioate + L-Glutamate (R04475, EC 2.6.1.17). Catalysed by acetylornithine/N-succinyldiaminopimelate aminotransferase: argD (WS70_04675); N-succinyldiaminopimelate aminotransferase: WS70_06825.
7) N-Succinyl-LL-2,6-diaminoheptanedioate <=> LL-2,6-Diaminoheptanedioate. N-Succinyl-LL-2,6-diaminoheptanedioate + H2O <=> Succinate + LL-2,6-Diaminoheptanedioate (R02734, EC 3.5.1.18). Catalysed by succinyl-diaminopimelate desuccinylase: WS70_06810.
8) LL-2,6-Diaminoheptanedioate <=> meso-2,6-Diaminoheptanedioate (R02735, EC 5.1.1.7). Catalysed by diaminopimelate epimerase: WS70_16595.
9) meso-2,6-Diaminoheptanedioate <=> L-Lysine. meso-2,6-Diaminoheptanedioate <=> L-Lysine + CO2 (R00451, EC 4.1.1.20). Catalysed by diaminopimelate decarboxylase: WS70_01760, WS70_18910.

Reaction sequence 12:
1) Cob(II)yrinate a,c diamide <=> Adenosyl cobyrinate a,c diamide. 2 ATP + 2 Cob(II)yrinate a,c diamide + [Reduced NADPH---hemoprotein reductase] <=> 2 Triphosphate + 2 Adenosyl cobyrinate a,c diamide + [Oxidized NADPH---hemoprotein reductase] (R12184, EC 2.5.1.17). Catalysed by cob(I)alamin adenosyltransferase: WS70_03500; cob(I)alamin adenosyltransferase: WS70_08210.
2) Adenosyl cobyrinate a,c diamide <=> Adenosyl cobyrinate hexaamide. Adenosyl cobyrinate a,c diamide + 4 L-Glutamine + 4 ATP + 4 H2O <=> Adenosyl cobyrinate hexaamide + 4 L-Glutamate + 4 Orthophosphate + 4 ADP (R05225, EC 6.3.5.10). Catalysed by adenosylcobyric acid synthase: WS70_04885.
3) Adenosyl cobyrinate hexaamide <=> Adenosyl cobinamide. ATP + Adenosyl cobyrinate hexaamide + (R)-1-Aminopropan-2-ol <=> ADP + Orthophosphate + Adenosyl cobinamide (R07302, EC 6.3.1.10). Catalysed by cobalamin biosynthesis protein CobC: WS70_04870; adenosylcobinamide-phosphate synthase: WS70_04875, WS70_12480.
4) Adenosyl cobinamide <=> Adenosyl cobinamide phosphate. Adenosyl cobinamide + ATP <=> Adenosyl cobinamide phosphate + ADP (R05221, EC 2.7.1.156). Catalysed by adenosylcobinamide kinase / adenosylcobinamide-phosphate guanylyltransferase: WS70_04880. Alternatively: Adenosyl cobinamide + GTP <=> Adenosyl cobinamide phosphate + GDP (R06558, EC 2.7.1.156). Catalysed by adenosylcobinamide kinase / adenosylcobinamide-phosphate guanylyltransferase: WS70_04880.
Alternative to steps 3-4: Adenosyl cobyrinate hexaamide <=> Adenosyl cobinamide phosphate. Adenosyl cobyrinate hexaamide + D-1-Aminopropan-2-ol O-phosphate + ATP <=> Adenosyl cobinamide phosphate + ADP + Orthophosphate (R06529, EC 6.3.1.10). Catalysed by cobalamin biosynthesis protein CobC: WS70_04870; adenosylcobinamide-phosphate synthase: WS70_04875, WS70_12480.
5) Adenosyl cobinamide phosphate <=> Adenosine-GDP-cobinamide. Adenosyl cobinamide phosphate + GTP <=> Adenosine-GDP-cobinamide + Diphosphate (R05222, EC 2.7.7.62). Catalysed by adenosylcobinamide kinase / adenosylcobinamide-phosphate guanylyltransferase: WS70_04880.
6) New starting compound: Dimethylbenzimidazole <=> N1-(5-Phospho-alpha-D-ribosyl)-5,6-dimethylbenzimidazole. Nicotinate D-ribonucleotide + Dimethylbenzimidazole <=> Nicotinate + N1-(5-Phospho-alpha-D-ribosyl)-5,6-dimethylbenzimidazole + H+ (R04148, EC 2.4.2.21). Catalysed by nicotinate-nucleotide--dimethylbenzimidazole phosphoribosyltransferase: WS70_04850.
7) N1-(5-Phospho-alpha-D-ribosyl)-5,6-dimethylbenzimidazole <=> alpha-Ribazole. N1-(5-Phospho-alpha-D-ribosyl)-5,6-dimethylbenzimidazole + H2O <=> alpha-Ribazole + Orthophosphate (R04594, EC 3.1.3.73). Catalysed by alpha-ribazole phosphatase: WS70_04860.
8) Adenosine-GDP-cobinamide + alpha-Ribazole <=> Cobamide coenzyme. Cobamide coenzyme + GMP <=> Adenosine-GDP-cobinamide + alpha-Ribazole (R05223, EC 2.7.8.26). Catalysed by adenosylcobinamide-GDP ribazoletransferase: WS70_04855.

Reaction sequence 13:
1) L-Leucine <=> 4-Methyl-2-oxopentanoate. L-Leucine + 2-Oxoglutarate <=> 4-Methyl-2-oxopentanoate + L-Glutamate (R01090, EC 2.6.1.42). Catalysed by branched-chain amino acid aminotransferase: WS70_03970, WS70_26445.
2) 4-Methyl-2-oxopentanoate + Enzyme N6-(lipoyl)lysine => [Dihydrolipoyllysine-residue (2-methylpropanoyl)transferase] S-(3-methylbutanoyl)dihydrolipoyllysine. 4-Methyl-2-oxopentanoate + Thiamin diphosphate <=> 3-Methyl-1-hydroxybutyl-ThPP + CO2 (R07601, EC 1.2.4.4). Catalysed by 2-oxoisovalerate dehydrogenase E1 component subunit alpha: WS70_27790, WS70_28285; 2-oxoisovalerate dehydrogenase E1 component subunit beta: WS70_27785, WS70_28280. Then: 3-Methyl-1-hydroxybutyl-ThPP + Enzyme N6-(lipoyl)lysine <=> [Dihydrolipoyllysine-residue (2-methylpropanoyl)transferase] S-(3-methylbutanoyl)dihydrolipoyllysine + Thiamin diphosphate (R07602, EC 1.2.4.4). Catalysed by 2-oxoisovalerate dehydrogenase E1 component subunit alpha: WS70_27790, WS70_28285; 2-oxoisovalerate dehydrogenase E1 component subunit beta: WS70_27785, WS70_28280.
3) [Dihydrolipoyllysine-residue (2-methylpropanoyl)transferase] S-(3-methylbutanoyl)dihydrolipoyllysine <=> 3-Methylbutanoyl-CoA + Enzyme N6-(dihydrolipoyl)lysine. 3-Methylbutanoyl-CoA + Enzyme N6-(dihydrolipoyl)lysine <=> CoA + [Dihydrolipoyllysine-residue (2-methylpropanoyl)transferase] S-(3-methylbutanoyl)dihydrolipoyllysine (R04097, EC 2.3.1.168). Catalysed by 2-oxoisovalerate dehydrogenase E2 component (dihydrolipoyl transacylase): WS70_27780, WS70_28275.
4) Enzyme N6-(dihydrolipoyl)lysine <=> Enzyme N6-(lipoyl)lysine. Reaction R07618 (WS70_06235, WS70_09770, WS70_28270), as in step 6 of reaction sequence 4.
5) From the product of step 3: 3-Methylbutanoyl-CoA <=> 3-Methylcrotonyl-CoA. 3-Methylbutanoyl-CoA + FAD <=> 3-Methylcrotonyl-CoA + FADH2 (R04095, EC 1.3.8.4, 1.3.8.7). Catalysed by acyl-CoA dehydrogenase: WS70_10450, WS70_11610, WS70_14670, WS70_26720, WS70_27590, WS70_27660; isovaleryl-CoA dehydrogenase: WS70_24845.
6) 3-Methylcrotonyl-CoA <=> 3-Methylglutaconyl-CoA. ATP + 3-Methylcrotonyl-CoA + HCO3- <=> ADP + Orthophosphate + 3-Methylglutaconyl-CoA (R04138, EC 6.4.1.4). Catalysed by 3-methylcrotonyl-CoA carboxylase alpha subunit: WS70_24830; 3-methylcrotonyl-CoA carboxylase beta subunit: WS70_24840.
7) 3-Methylglutaconyl-CoA <=> (S)-3-Hydroxy-3-methylglutaryl-CoA. (S)-3-Hydroxy-3-methylglutaryl-CoA <=> 3-Methylglutaconyl-CoA + H2O (R02085, EC 4.2.1.18). Catalysed by methylglutaconyl-CoA hydratase: WS70_24835.
8) (S)-3-Hydroxy-3-methylglutaryl-CoA <=> Acetoacetate. (S)-3-Hydroxy-3-methylglutaryl-CoA <=> Acetyl-CoA + Acetoacetate (R01360, EC 4.1.3.4). Catalysed by hydroxymethylglutaryl-CoA lyase: WS70_15780.

Reaction sequence 14:
1) Oxaloacetate <=> Phosphoenolpyruvate. GTP + Oxaloacetate <=> GDP + Phosphoenolpyruvate + CO2 (R00431, EC 4.1.1.32). Catalysed by phosphoenolpyruvate carboxykinase (GTP): WS70_11105. Alternatively: ITP + Oxaloacetate <=> IDP + Phosphoenolpyruvate + CO2 (R00726, EC 4.1.1.32). Catalysed by phosphoenolpyruvate carboxykinase (GTP): WS70_11105.
2) Phosphoenolpyruvate <=> 2-Phospho-D-glycerate. Reaction R00658 (eno), as in step 9 of reaction sequence 10.
3) 2-Phospho-D-glycerate <=> 3-Phospho-D-glycerate. Reaction R01518 (gpmA, WS70_03230), as in step 8 of reaction sequence 10.
4) 3-Phospho-D-glycerate <=> 3-Phospho-D-glyceroyl phosphate. Reaction R01512 (WS70_03985), as in step 7 of reaction sequence 10.
5) 3-Phospho-D-glyceroyl phosphate <=> D-Glyceraldehyde 3-phosphate. Reaction R01061 (gapA), as in step 6 of reaction sequence 10.
6) D-Glyceraldehyde 3-phosphate <=> Glycerone phosphate. Reaction R01015 (WS70_11735), as in step 5 of reaction sequence 10.
7) Glycerone phosphate + D-Glyceraldehyde 3-phosphate <=> D-Fructose 1,6-bisphosphate. Reaction R01068 (WS70_03995), as in step 4 of reaction sequence 10.
8) D-Fructose 1,6-bisphosphate <=> D-Fructose 6-phosphate. D-Fructose 1,6-bisphosphate + H2O <=> D-Fructose 6-phosphate + Orthophosphate (R00762, EC 3.1.3.11). Catalysed by fructose-1,6-bisphosphatase I: WS70_12795.

Reaction sequence 15:
1) Chorismate <=> 4-Hydroxybenzoate. 4-Hydroxybenzoate + Pyruvate <=> Chorismate (R01302, EC 4.1.3.40). Catalysed by chorismate lyase: WS70_12315.
2) 4-Hydroxybenzoate + all-trans-Polyprenyl diphosphate <=> 4-Hydroxy-3-polyprenylbenzoate. all-trans-Polyprenyl diphosphate + 4-Hydroxybenzoate <=> 4-Hydroxy-3-polyprenylbenzoate + Diphosphate (R05000, EC 2.5.1.39). Catalysed by 4-hydroxybenzoate polyprenyltransferase: WS70_03450.
3) 4-Hydroxy-3-polyprenylbenzoate <=> 2-Polyprenylphenol. 2-Polyprenylphenol + CO2 <=> 4-Hydroxy-3-polyprenylbenzoate (R04985, EC 4.1.1.98). Catalysed by 4-hydroxy-3-polyprenylbenzoate decarboxylase: WS70_13305; flavin prenyltransferase: WS70_02310.
4) 2-Polyprenylphenol <=> 2-Polyprenyl-6-hydroxyphenol. 2-Polyprenylphenol + NADPH + H+ + Oxygen <=> 2-Polyprenyl-6-hydroxyphenol + NADP+ + H2O (R08768, EC 1.14.13.240). Catalysed by 2-polyprenylphenol 6-hydroxylase: WS70_02400.
5) 2-Polyprenyl-6-hydroxyphenol <=> 2-Polyprenyl-6-methoxyphenol. 2-Polyprenyl-6-hydroxyphenol + S-Adenosyl-L-methionine <=> 2-Polyprenyl-6-methoxyphenol + S-Adenosyl-L-homocysteine (R08769, EC 2.1.1.222). Catalysed by 2-polyprenyl-6-hydroxyphenyl methylase / 3-demethylubiquinone-9 3-methyltransferase: WS70_12665.
6) 2-Polyprenyl-6-methoxyphenol <=> 2-Methoxy-6-all-trans-polyprenyl-1,4-benzoquinol. 2-Polyprenyl-6-methoxyphenol + Oxygen <=> 2-Methoxy-6-all-trans-polyprenyl-1,4-benzoquinol + H2O (R12658, EC 1.14.13.-). Catalysed by 2-octaprenyl-6-methoxyphenol hydroxylase: WS70_03275.
7) 2-Methoxy-6-all-trans-polyprenyl-1,4-benzoquinol <=> 5-Methoxy-2-methyl-3-(all-trans-polyprenyl)benzene-1,4-diol. S-Adenosyl-L-methionine + 2-Methoxy-6-all-trans-polyprenyl-1,4-benzoquinol <=> S-Adenosyl-L-homocysteine + 5-Methoxy-2-methyl-3-(all-trans-polyprenyl)benzene-1,4-diol (R09737, EC 2.1.1.201). Catalysed by demethylmenaquinone methyltransferase / 2-methoxy-6-polyprenyl-1,4-benzoquinol methylase: WS70_14555.
8) 5-Methoxy-2-methyl-3-(all-trans-polyprenyl)benzene-1,4-diol <=> 3-Demethylubiquinol. 5-Methoxy-2-methyl-3-(all-trans-polyprenyl)benzene-1,4-diol + Reduced acceptor + Oxygen <=> 3-Demethylubiquinol + Acceptor + H2O (R12067, EC 1.14.99.60). Catalysed by 3-demethoxyubiquinol 3-hydroxylase: WS70_02550.
9) 3-Demethylubiquinol <=> Ubiquinol. S-Adenosyl-L-methionine + 3-Demethylubiquinol <=> S-Adenosyl-L-homocysteine + Ubiquinol (R12657, EC 2.1.1.64). Catalysed by 2-polyprenyl-6-hydroxyphenyl methylase / 3-demethylubiquinone-9 3-methyltransferase: WS70_12665.

Reaction sequence 16:
1) D-Glyceraldehyde 3-phosphate + Pyruvate <=> 1-Deoxy-D-xylulose 5-phosphate. Pyruvate + D-Glyceraldehyde 3-phosphate <=> 1-Deoxy-D-xylulose 5-phosphate + CO2 (R05636, EC 2.2.1.7). Catalysed by 1-deoxy-D-xylulose-5-phosphate synthase: WS70_21995, WS70_26235.
2) 1-Deoxy-D-xylulose 5-phosphate <=> 2-C-Methyl-D-erythritol 4-phosphate. 2-C-Methyl-D-erythritol 4-phosphate + NADP+ <=> 1-Deoxy-D-xylulose 5-phosphate + NADPH + H+ (R05688, EC 1.1.1.267). Catalysed by 1-deoxy-D-xylulose-5-phosphate reductoisomerase: WS70_06900.
3) 2-C-Methyl-D-erythritol 4-phosphate <=> 4-(Cytidine 5'-diphospho)-2-C-methyl-D-erythritol. 2-C-Methyl-D-erythritol 4-phosphate + CTP <=> 4-(Cytidine 5'-diphospho)-2-C-methyl-D-erythritol + Diphosphate (R05633, EC 2.7.7.60). Catalysed by 2-C-methyl-D-erythritol 4-phosphate cytidylyltransferase: WS70_07220.
4) 4-(Cytidine 5'-diphospho)-2-C-methyl-D-erythritol <=> 2-Phospho-4-(cytidine 5'-diphospho)-2-C-methyl-D-erythritol. 4-(Cytidine 5'-diphospho)-2-C-methyl-D-erythritol + ATP <=> 2-Phospho-4-(cytidine 5'-diphospho)-2-C-methyl-D-erythritol + ADP (R05634, EC 2.7.1.148). Catalysed by 4-diphosphocytidyl-2-C-methyl-D-erythritol kinase: ipk (WS70_14920).
5) 2-Phospho-4-(cytidine 5'-diphospho)-2-C-methyl-D-erythritol <=> 2-C-Methyl-D-erythritol 2,4-cyclodiphosphate. 2-Phospho-4-(cytidine 5'-diphospho)-2-C-methyl-D-erythritol <=> 2-C-Methyl-D-erythritol 2,4-cyclodiphosphate + CMP (R05637, EC 4.6.1.12). Catalysed by 2-C-methyl-D-erythritol 2,4-cyclodiphosphate synthase: WS70_07225.
6) 2-C-Methyl-D-erythritol 2,4-cyclodiphosphate <=> 1-Hydroxy-2-methyl-2-butenyl 4-diphosphate. 2-C-Methyl-D-erythritol 2,4-cyclodiphosphate + 2 Reduced ferredoxin <=> 1-Hydroxy-2-methyl-2-butenyl 4-diphosphate + H2O + 2 Oxidized ferredoxin (R08689, EC 1.17.7.1). Catalysed by (E)-4-hydroxy-3-methylbut-2-enyl-diphosphate synthase: ispG (WS70_09230). Alternatively: 1-Hydroxy-2-methyl-2-butenyl 4-diphosphate + H2O + Oxidized flavodoxin <=> 2-C-Methyl-D-erythritol 2,4-cyclodiphosphate + Reduced flavodoxin (R10859, EC 1.17.7.3). Catalysed by (E)-4-hydroxy-3-methylbut-2-enyl-diphosphate synthase: ispG.
7) 1-Hydroxy-2-methyl-2-butenyl 4-diphosphate <=> Isopentenyl diphosphate. 1-Hydroxy-2-methyl-2-butenyl 4-diphosphate + 2 Reduced ferredoxin + 2 H+ <=> Isopentenyl diphosphate + 2 Oxidized ferredoxin + H2O (R05884, EC 1.17.7.4). Catalysed by 4-hydroxy-3-methylbut-2-en-1-yl diphosphate reductase: ispH (WS70_04635), WS70_18140.
8) Isopentenyl diphosphate <=> Dimethylallyl diphosphate (R01123, EC 5.3.3.2). Catalysed by isopentenyl-diphosphate Delta-isomerase: WS70_08615.

Reaction sequence 17:
1) Oxaloacetate + Propanoyl-CoA <=> 2-Methylcitrate. 2-Methylcitrate + CoA <=> Propanoyl-CoA + Oxaloacetate + H2O (R00931, EC 2.3.3.5). Catalysed by 2-methylcitrate synthase: WS70_18420.
2) 2-Methylcitrate <=> 2-Methyl-trans-aconitate. 2-Methylcitrate <=> 2-Methyl-trans-aconitate + H2O (R11263, EC 4.2.1.117). Catalysed by 2-methylcitrate dehydratase (2-methyl-trans-aconitate forming): WS70_18425.
3) 2-Methyl-trans-aconitate <=> (Z)-But-2-ene-1,2,3-tricarboxylate (R11264, EC 5.3.3.-). Catalysed by 2-methylaconitate isomerase: WS70_18430.
Alternative to steps 2-3: 2-Methylcitrate <=> (Z)-But-2-ene-1,2,3-tricarboxylate. 2-Methylcitrate <=> (Z)-But-2-ene-1,2,3-tricarboxylate + H2O (R04424, EC 4.2.1.79). Catalysed by 2-methylcitrate dehydratase: prpD (WS70_26050).
4) (Z)-But-2-ene-1,2,3-tricarboxylate <=> (2S,3R)-3-Hydroxybutane-1,2,3-tricarboxylate. (2S,3R)-3-Hydroxybutane-1,2,3-tricarboxylate <=> (Z)-But-2-ene-1,2,3-tricarboxylate + H2O (R04425, EC 4.2.1.99). Catalysed by aconitate hydratase A / 2-methylisocitrate dehydratase: acnA.
5) (2S,3R)-3-Hydroxybutane-1,2,3-tricarboxylate <=> Succinate. (2S,3R)-3-Hydroxybutane-1,2,3-tricarboxylate <=> Pyruvate + Succinate (R00409, EC 4.1.3.30). Catalysed by isocitrate/methylisocitrate lyase: WS70_06725; methylisocitrate lyase: prpB (WS70_18415).
6) Succinate <=> Fumarate. Reaction R02164 (WS70_26015, sdhB, WS70_26025, WS70_26020), as in step 8 of reaction sequence 4.
7) Fumarate <=> (S)-Malate. Reaction R01082 (WS70_19405, WS70_05310), as in step 9 of reaction sequence 4.
8) (S)-Malate <=> Oxaloacetate. Reaction R00342 (WS70_26035), as in step 10 of reaction sequence 4.

Reaction sequence 18:
1) ADP <=> dADP. dADP + Thioredoxin disulfide + H2O <=> Thioredoxin + ADP (R02017, EC 1.17.4.1). Catalysed by ribonucleoside-diphosphate reductase alpha chain: WS70_02815, WS70_19815, WS70_28370; ribonucleoside-diphosphate reductase beta chain: WS70_02820.
2) dADP <=> dATP. ATP + dADP <=> ADP + dATP (R01137, EC 2.7.4.6). Catalysed by nucleoside-diphosphate kinase: WS70_09245.
3) New starting compound: GDP <=> dGDP. dGDP + Thioredoxin disulfide + H2O <=> GDP + Thioredoxin (R02019, EC 1.17.4.1). Catalysed by ribonucleoside-diphosphate reductase alpha chain: WS70_02815, WS70_19815, WS70_28370; ribonucleoside-diphosphate reductase beta chain: WS70_02820.
4) dGDP <=> dGTP. ATP + dGDP <=> ADP + dGTP (R01857, EC 2.7.4.6). Catalysed by nucleoside-diphosphate kinase: WS70_09245.
5) New starting compound: CDP <=> dCDP. dCDP + Thioredoxin disulfide + H2O <=> Thioredoxin + CDP (R02024, EC 1.17.4.1). Catalysed by ribonucleoside-diphosphate reductase alpha chain: WS70_02815, WS70_19815, WS70_28370; ribonucleoside-diphosphate reductase beta chain: WS70_02820.
6) dCDP <=> dCTP. ATP + dCDP <=> ADP + dCTP (R02326, EC 2.7.4.6). Catalysed by nucleoside-diphosphate kinase: WS70_09245.
7) New starting compound: UDP <=> dUDP. dUDP + Thioredoxin disulfide + H2O <=> Thioredoxin + UDP (R02018, EC 1.17.4.1). Catalysed by ribonucleoside-diphosphate reductase alpha chain: WS70_02815, WS70_19815, WS70_28370; ribonucleoside-diphosphate reductase beta chain: WS70_02820.
8) dUDP <=> dUTP. ATP + dUDP <=> ADP + dUTP (R02331, EC 2.7.4.6). Catalysed by nucleoside-diphosphate kinase: WS70_09245.

Reaction sequence 19:
1) Benzoate <=> (1R,6S)-1,6-Dihydroxycyclohexa-2,4-diene-1-carboxylate. Benzoate + NADH + H+ + Oxygen <=> (1R,6S)-1,6-Dihydroxycyclohexa-2,4-diene-1-carboxylate + NAD+ (R05621, EC 1.14.12.10). Catalysed by benzoate/toluate 1,2-dioxygenase subunit alpha: WS70_27000; benzoate/toluate 1,2-dioxygenase subunit beta: WS70_27005; benzoate/toluate 1,2-dioxygenase reductase component: WS70_27010.
2) (1R,6S)-1,6-Dihydroxycyclohexa-2,4-diene-1-carboxylate <=> Catechol. (1R,6S)-1,6-Dihydroxycyclohexa-2,4-diene-1-carboxylate + NAD+ <=> Catechol + NADH + CO2 + H+ (R00813, EC 1.3.1.25). Catalysed by dihydroxycyclohexadiene carboxylate dehydrogenase: benD (WS70_27015).
3) New starting compound: Toluate <=> cis-1,2-Dihydroxy-4-methylcyclohexa-3,5-diene-1-carboxylate. Toluate + Oxygen + NADH + H+ <=> cis-1,2-Dihydroxy-4-methylcyclohexa-3,5-diene-1-carboxylate + NAD+ (R05290, EC 1.14.12.-). Catalysed by benzoate/toluate 1,2-dioxygenase subunit alpha: WS70_27000; benzoate/toluate 1,2-dioxygenase subunit beta: WS70_27005; benzoate/toluate 1,2-dioxygenase reductase component: WS70_27010.
4) cis-1,2-Dihydroxy-4-methylcyclohexa-3,5-diene-1-carboxylate <=> 4-Methylcatechol. cis-1,2-Dihydroxy-4-methylcyclohexa-3,5-diene-1-carboxylate + NAD+ <=> 4-Methylcatechol + CO2 + NADH + H+ (R05292, EC 1.3.1.67). Catalysed by dihydroxycyclohexadiene carboxylate dehydrogenase: benD.
5) New starting compound: o-Toluate <=> 1,2-Dihydroxy-6-methylcyclohexa-3,5-dienecarboxylate. o-Toluate + Oxygen + NADH + H+ <=> 1,2-Dihydroxy-6-methylcyclohexa-3,5-dienecarboxylate + NAD+ (R05428, EC 1.14.12.-). Catalysed by benzoate/toluate 1,2-dioxygenase subunit alpha: WS70_27000; benzoate/toluate 1,2-dioxygenase subunit beta: WS70_27005; benzoate/toluate 1,2-dioxygenase reductase component: WS70_27010.
6) 1,2-Dihydroxy-6-methylcyclohexa-3,5-dienecarboxylate <=> 2,3-Dihydroxytoluene. 1,2-Dihydroxy-6-methylcyclohexa-3,5-dienecarboxylate + NAD+ <=> 2,3-Dihydroxytoluene + NADH + CO2 + H+ (R05314, EC 1.3.1.68). Catalysed by dihydroxycyclohexadiene carboxylate dehydrogenase: benD.
7) New starting compound: m-Methylbenzoate <=> 1,6-Dihydroxy-5-methylcyclohexa-2,4-dienecarboxylate. m-Methylbenzoate + NADH + Oxygen + H+ <=> 1,6-Dihydroxy-5-methylcyclohexa-2,4-dienecarboxylate + NAD+ (R05665, EC 1.14.12.-). Catalysed by benzoate/toluate 1,2-dioxygenase subunit alpha: WS70_27000; benzoate/toluate 1,2-dioxygenase subunit beta: WS70_27005; benzoate/toluate 1,2-dioxygenase reductase component: WS70_27010.
8) 1,6-Dihydroxy-5-methylcyclohexa-2,4-dienecarboxylate <=> 2,3-Dihydroxytoluene. 1,6-Dihydroxy-5-methylcyclohexa-2,4-dienecarboxylate + NAD+ <=> 2,3-Dihydroxytoluene + CO2 + NADH + H+ (R05309, EC 1.3.1.-). Catalysed by dihydroxycyclohexadiene carboxylate dehydrogenase: benD.

Reaction sequence 20:
1) Chorismate <=> 4-Hydroxybenzoate. Reaction R01302 (WS70_12315), as in step 1 of reaction sequence 15.
2) 4-Hydroxybenzoate + all-trans-Polyprenyl diphosphate <=> 4-Hydroxy-3-polyprenylbenzoate. Reaction R05000 (WS70_03450), as in step 2 of reaction sequence 15.
3) 4-Hydroxy-3-polyprenylbenzoate <=> 2-Polyprenylphenol. Reaction R04985 (WS70_13305, WS70_02310), as in step 3 of reaction sequence 15.
4) 2-Polyprenylphenol <=> 2-Polyprenyl-6-hydroxyphenol. 2-Polyprenylphenol + Prephenate + Acceptor <=> 2-Polyprenyl-6-hydroxyphenol + Phenylpyruvate + CO2 + Reduced acceptor (R13439, EC 1.97.1.15). Catalysed by 2-(all-trans-polyprenyl)phenol 6-hydroxylase (prephenate) UbiU: WS70_05915; 2-(all-trans-polyprenyl)phenol 6-hydroxylase (prephenate) UbiV: WS70_05920.
5) 2-Polyprenyl-6-hydroxyphenol <=> 2-Polyprenyl-6-methoxyphenol. Reaction R08769 (WS70_12665), as in step 5 of reaction sequence 15.
6) 2-Polyprenyl-6-methoxyphenol <=> 2-Methoxy-6-all-trans-polyprenyl-1,4-benzoquinol. 2-Polyprenyl-6-methoxyphenol + Prephenate + Acceptor <=> 2-Methoxy-6-all-trans-polyprenyl-1,4-benzoquinol + Phenylpyruvate + CO2 + Reduced acceptor (R13440, EC 1.97.1.15). Catalysed by 2-(all-trans-polyprenyl)phenol 6-hydroxylase (prephenate) UbiU: WS70_05915; 2-(all-trans-polyprenyl)phenol 6-hydroxylase (prephenate) UbiV: WS70_05920.
7) 2-Methoxy-6-all-trans-polyprenyl-1,4-benzoquinol <=> 5-Methoxy-2-methyl-3-(all-trans-polyprenyl)benzene-1,4-diol. Reaction R09737 (WS70_14555), as in step 7 of reaction sequence 15.
8) 5-Methoxy-2-methyl-3-(all-trans-polyprenyl)benzene-1,4-diol <=> 3-Demethylubiquinol. 5-Methoxy-2-methyl-3-(all-trans-polyprenyl)benzene-1,4-diol + Prephenate + Acceptor <=> 3-Demethylubiquinol + Phenylpyruvate + CO2 + Reduced acceptor (R13441, EC 1.97.1.15). Catalysed by 2-(all-trans-polyprenyl)phenol 6-hydroxylase (prephenate) UbiU: WS70_05915; 2-(all-trans-polyprenyl)phenol 6-hydroxylase (prephenate) UbiV: WS70_05920.
9) 3-Demethylubiquinol <=> Ubiquinol. Reaction R12657 (WS70_12665), as in step 9 of reaction sequence 15.

Reaction sequence 21:
1) GTP <=> Formamidopyrimidine nucleoside triphosphate. Reaction R00428 (WS70_17885, WS70_26230), as in step 1 of reaction sequence 3.
2) Formamidopyrimidine nucleoside triphosphate <=> 2,5-Diaminopyrimidine nucleoside triphosphate. Reaction R05046 (WS70_17885, WS70_26230), as in step 2 of reaction sequence 3.

The pathway described above: Metabolic pathways - Burkholderia mayonis
KEGG pathway buu01100
